AGORA2 Escherichia coli KTE70, a genome-scale metabolic model of Escherichia coli KTE70: subsystems with one or two reactions

Toluene degradation
- (Hydroxymethylphenyl)succinyl-CoA + NAD+ ⇌ Benzoylsuccinyl-CoA + H+ + NADH in the cytosol. (3S)-3-Hydroxyacyl-CoA:NAD+ oxidoreductase, encoded by A1UC_RS07375 or A1UC_RS15360.
- 4-Methylmuconolactone ⇌ 3-Methylmuconolactone in the cytosol. 4-Carboxymethyl-4-methylbut-2-en-1,4-olide methylmutase, encoded by WP_001295318.1.

Carbon fixation pathways in prokaryotes
- 3-hydroxypropanoyl-CoA(4-) ⇌ H2O + acryloyl-CoA(4-) in the cytosol. 3-Hydroxypropionyl-CoA hydro-lyase, encoded by (A1UC_RS07375 or A1UC_RS15360) or (A1UC_RS01765 or WP_001069461.1).

Glycine, serine and threonine metabolism
- 2-Aminobut-2-enoate + H2O ⇌ 2-Oxobutanoate + Ammonium in the cytosol. 2-Aminobut-2-enoate aminohydrolase (spontaneous), encoded by A1UC_RS01435.

Atrazine degradation
- Biuret + H2O ⇌ Allophanate + Ammonium in the cytosol. biuret amidohydrolase, encoded by A1UC_RS10400 or WP_000114986.1.
- Biuret + H2O + H+ ⇌ CO2 + Ammonium + Urea in the cytosol. Biuret amidohydrolase, encoded by A1UC_RS10400 or WP_000114986.1.

Transport, extracellular
- Benzamide [extracellular space] ⇌ Benzamide [periplasm]. Benzamide diffusion extracellular to periplasm, no gene assigned.

C5-branched dibasic acid metabolism
- (3S)-Citryl-CoA ⇌ Acetyl-CoA + H+ + Oxaloacetate in the cytosol. (3S)-citryl-CoA oxaloacetate-lyase (acetyl-CoA-forming), encoded by A1UC_RS17465.

Oxidative phosphorylation
- 2 Ferrocytochrome C + Hydrogen peroxide + 2 H+ → 2 Ferricytochrome c + 2 H2O in the cytosol. Cytochrome c peroxidase (EC 1.11.1.5), encoded by WP_000784842.1.
- H2O + Diphosphate → H+ + 2 phosphate in the cytosol. Inorganic Diphosphatase (EC 3.6.1.1), encoded by A1UC_RS05215 or WP_000055070.1.

Steroid metabolism
- 25(S)-trihydroxycoprostanoyl-CoA + NAD+ ⇌ 3a,7a-Dihydroxy-5b-24-oxocholestanoyl-CoA + H+ + NADH in the cytosol. 3alpha,7alpha,24-trihydroxy-5beta-cholestanoyl-CoA oxidoreductase (NAD), encoded by A1UC_RS07375 or A1UC_RS15360.
- 11-deoxycorticosterone ⇌ 20-Hydroxy-3-oxopregn-4-en-21-al in the cytosol. 11-Deoxycorticosterone ketol-isomerase, encoded by WP_000724153.1 or A1UC_RS13240.

Biosynthesis of siderophore group nonribosomal peptides
- H2O + Isochorismate → 2,3-Dihydro-2,3-dihydroxybenzoate + Pyruvate in the cytosol. isochorismatase (EC 3.3.2.1), encoded by A1UC_RS21650 or (WP_000997111.1 or A1UC_RS07485).
- 2,3-Dihydro-2,3-dihydroxybenzoate + NAD+ ⇌ 2,3-Dihydroxybenzoate + H+ + NADH in the cytosol. 2,3-dihydro-2,3-dihydroxybenzoate dehydrogenase (EC 1.3.1.28), encoded by A1UC_RS21645.

Nicotine degradation
- 2,3-Dimethylmalate ⇌ Propionate + Pyruvate in the cytosol. 2,3-Dimethylmalate pyruvate-lyase, encoded by WP_000639989.1.

Diterpenoid biosynthesis
- 2-Oxoglutarate + Gibberellin A9 + O2 ⇌ CO2 + Gibberellin A4 + Succinate in the cytosol. (Gibberellin-9),2-oxoglutarate:oxygen oxidoreductase (3beta-hydroxylating), encoded by WP_001571010.1.
- 2-Oxoglutarate + Gibberellin 20 + O2 → CO2 + Gibberellin 1 + Succinate in the cytosol. (Gibberellin-20),2-oxoglutarate:oxygen oxidoreductase (3beta-hydroxylating), encoded by WP_001571010.1.

Heparan sulfate degradation
- H2O + Lactulose → D-Fructose + D-Galactose in the cytosol. B-galactosidase (Lactulose), encoded by 1182677.3.499_12.peg.

tRNA Charging
- L-Glutamyl-tRNA(Glu) + H+ + NADPH → L-Glutamate 1-semialdehyde + NADP+ + tRNA (Glu) in the cytosol. glutamyl-tRNA reductase (EC 1.2.1.70), encoded by WP_001330437.1 or A1UC_RS17950.
- ATP + L-glutamate + tRNA (Glu) → AMP + L-Glutamyl-tRNA(Glu) + Diphosphate in the cytosol. Glutamyl-tRNA synthetase (EC 6.1.1.17), encoded by A1UC_RS15140.

Glycosphingolipid metabolism
- gibberellin A1(1-) + H2O → GA2 + D-Galactose in the cytosol. Beta-Galactosidase (EC 3.2.1.23), encoded by A1UC_RS23045 or WP_016235505.1.

Arachidonic acid metabolism
- 5(S)-HPETE(1-) + 2 Reduced glutathione → 5(S)-HETE + Oxidized glutathione + H2O in the cytosol. Glutathione Peroxidase (EC 1.11.1.9), encoded by A1UC_RS02675 or WP_001154167.1.

Histone phosphorylation
- Protein serine ⇌ [Protein]-D-serine in the cytosol. [Protein]-L-serine epimerase, encoded by A1UC_RS06790 or WP_000201825.1.
- ATP + Protein histidine → ADP + H+ + Protein N-pros-phosphohistidine in the cytosol. ATP:protein-L-histidine N(pi)-phosphotransferase, encoded by A1UC_RS15600 or A1UC_RS11240 or A1UC_RS04885 or WP_000095707.1.

Limonene and pinene degradation
- cis-2-Methyl-5-isopropylhexa-2,5-dienal + H2O + NAD+ ⇌ cis-2-Methyl-5-isopropylhexa-2,5-dienoic acid + 2 H+ + NADH in the cytosol. cis-2-Methyl-5-isopropylhexa-2,5-dienal dehydrogenase, encoded by WP_001289165.1 or WP_000799956.1 or A1UC_RS09750.
- H2O + NAD+ + trans-2-Methyl-5-isopropylhexa-2,5-dienal ⇌ 2 H+ + NADH + trans-2-Methyl-5-isopropylhexa-2,5-dienoic acid in the cytosol. trans-2-Methyl-5-isopropylhexa-2,5-dienal dehydrogenase, encoded by A1UC_RS09750 or WP_000799956.1 or WP_001289165.1.

Naphthalene degradation
- 2-Methylnaphthalene + Fumarate → Naphthyl-2-methyl-succinic acid in the cytosol. Spore photoproduct lyase (EC 4.1.99.-), encoded by WP_001076993.1.
- Naphthyl-2-methyl-succinic acid + Succinyl-CoA ⇌ Naphthyl-2-methyl-succinyl-CoA + Succinate in the cytosol. Acetyl-CoA:acetoacetyl-CoA transferase, alpha subunit (EC 2.8.3.8) (EC 2.8.3.-), encoded by (A1UC_RS02775 or A1UC_RS15975) and (A1UC_RS15980 or A1UC_RS02775).

D-Arginine and D-ornithine metabolism
- Ornithine ⇌ D-ornithinium(1+) in the cytosol. Ornithine racemase, encoded by A1UC_RS15360 or A1UC_RS07375.

Cyanoamino acid metabolism
- (Z)-Phenylacetaldehyde oxime ⇌ Benzyl cyanide + H2O in the cytosol. (Z)-phenylacetaldehyde-oxime hydro-lyase, encoded by A1UC_RS17825 or A1UC_RS06365 or WP_000197872.1.

CoA catabolism
- H2O + pantetheine → cysteaminium + (R)-Pantothenate in the cytosol. (R)-Pantetheine Amidohydrolase (EC 3.5.1.92), encoded by A1UC_RS02285 or WP_000368502.1.
- N-[(R)-pantothenoyl]-L-cysteinate + ATP ⇌ N-((R)-4-Phosphopantothenoyl)-L-cysteine + ADP + H+ in the cytosol. ATP:Pantothenate 4-Phosphotransferase (EC 2.7.1.33), encoded by A1UC_RS06775.

Lipoate metabolism
- ATP + Lipoate ⇌ lipoyl-AMP(1-) + Diphosphate in the cytosol. RE1944 (EC 2.3.1.65), encoded by A1UC_RS24830 or A1UC_RS24825.

Isoquinoline alkaloid biosynthesis
- 1,2-Dehydroreticulinium + NADPH ⇌ NADP+ + (R)-Reticuline in the cytosol. (R)-reticuline:NADP+ oxidoreductase, encoded by A1UC_RS09265.
- S-Adenosyl-L-methionine + Phospholipid olefinic fatty acid ⇌ S-Adenosyl-L-homocysteine + H+ + Phospholipid methylene fatty acid in the cytosol. S-Adenosyl-L-methionine:unsaturated-phospholipid methyltransferase, encoded by A1UC_RS07430.

Carbon fixation in photosynthetic organisms
- H2O + Sedoheptulose 1,7-bisphosphate → phosphate + Sedoheptulose 7-phosphate in the cytosol. Sedoheptulose 1,7-bisphosphate 1-phosphohydrolase, encoded by A1UC_RS00520.

Bile acid synthesis
- NAD+ + 5beta-cholestane-3alpha,7alpha,26-triol ⇌ H+ + NADH + 3alpha,7alpha-dihydroxy-5beta-cholestan-26-al in the cytosol. Alcohol Dehydrogenase Bile Acid Biosynthesis, encoded by A1UC_RS05040 or A1UC_RS08800 or WP_001058802.1 or A1UC_RS18850 or WP_000135343.1 or A1UC_RS18095 or A1UC_RS07250.